MetaCyc:pyrimidine deoxyribonucleotides de novo biosynthesis II in an organism or community that the file does not name
Subsystem of Model Exported from COBRA Toolbox (emilpaulitz/PCM), a genome-scale metabolic model of an organism or community that the file does not name. It holds 4 reactions and 3 genes.

1. ATP:dTDP phosphotransferase, EC 2.7.4.6
   Adenosine 5-triphosphate + H+, proton + dTDP <=> Adenosine 5-diphosphate + dTTP  (chloroplast)
   Genes: TAV2_LOCUS17822 or lcl_OU466858.1_prot_CAH2043694.1_360 or lcl_OU466862.2_prot_CAH2071058.1_1693

2. dUTP nucleotidohydrolase, EC 3.6.1.23
   H2O, water + H+, proton + dUTP => Diphosphate, Pyrophosphate + dUMP  (chloroplast)
   Genes: unknown gene
   Note: Evidence and GPR from Uniprot or BRENDA

3. UTP:formate 2'-oxidoreductase, EC 1.1.98.6
   Formate + Uridine triphosphate + H+, proton => H2O, water + CO2, carbon dioxide + dUTP  (chloroplast)
   Note: Evidence and GPR from Uniprot or BRENDA

4. dCTP aminohydrolase, EC 3.5.4.13
   H2O, water + dCTP => Ammonia + 3 H+, proton + dUTP  (chloroplast)
   Note: Evidence and GPR from Uniprot or BRENDA

Genes: TAV2_LOCUS17822, lcl_OU466858.1_prot_CAH2043694.1_360, lcl_OU466862.2_prot_CAH2071058.1_1693